Organism: Homo sapiens
Category: Metabolite Pathway / Metabolic

## Description
A triglyceride (TG, triacylglycerol, TAG, or triacylglyceride) is an ester derived from glycerol and three fatty acids. Triglycerides are the main constituents of body fat in humans and other animals, as well as vegetable fat. They are also present in the blood to enable the bidirectional transference of adipose fat and blood glucose from the liver, and are a major component of human skin oils. (Wikipedia) De novo biosynthesis of triglycerides is also known as the phosphatidic acid pathway, and it is mainly associated with the liver and adipose tissue. All membrane-localized enzymes are coloured dark green in the image. First, dihydroxyacetone phosphate (or glycerone phosphate) from glycolysis is used by the cytosolic enzyme glycerol-3-phosphate dehydrogenase [NAD(+)] to synthesize sn-glycerol 3-phosphate. Second, the mitochondrial outer membrane enzyme glycerol-3-phosphate acyltransferase esterifies an acyl-group to the sn-1 position of sn-glycerol 3-phosphate to form 1-acyl-sn-glycerol 3-phosphate (lysophosphatidic acid or LPA). The next three steps are localized to the endoplasmic reticulum membrane. The enzyme 1-acyl-sn-glycerol-3-phosphate acyltransferase converts LPA into phosphatidic acid (1,2-diacyl-sn-glycerol 3-phosphate) by esterifying an acyl-group to the sn-2 position of the glycerol backbone. Next, magnesium-dependent phosphatidate phosphatase catalyzes the conversion of phosphatidic acid into diacylglycerol. Last, the enzyme diacylglycerol O-acyltransferase synthesizes triacylglycerol from diacylglycerol and a fatty acyl-CoA.

## Reactions
1. NADH + Dihydroxyacetone phosphate + Hydrogen Ion => NAD + Glycerol 3-phosphate; catalyst: Glycerol-3-phosphate dehydrogenase [NAD(+)], cytoplasmic (GPD1)
2. Gondoyl-CoA + Glycerol 3-phosphate => Coenzyme A + LPA(20:1(11Z)/0:0); catalyst: Glycerol-3-phosphate acyltransferase 1, mitochondrial (GPAM)
3. LPA(20:1(11Z)/0:0) + Dihomo-gamma-Linolenoyl-CoA => Coenzyme A + PA(20:1(11Z)/20:3(8Z,11Z,14Z)); catalyst: 1-acyl-sn-glycerol-3-phosphate acyltransferase alpha (AGPAT1)
4. Water + PA(20:1(11Z)/20:3(8Z,11Z,14Z)) => DG(20:1(11Z)/20:3(8Z,11Z,14Z)/0:0) + Phosphate; catalyst: Phosphatidate phosphatase LPIN1 (LPIN1)
5. DG(20:1(11Z)/20:3(8Z,11Z,14Z)/0:0) + gamma-Linolenoyl-CoA => Coenzyme A + TG(20:1(11Z)/20:3(8Z,11Z,14Z)/18:3(6Z,9Z,12Z)); catalyst: Diacylglycerol O-acyltransferase 1 (DGAT1)

## Linked pathways
Glycolysis via Dihydroxyacetone phosphate

## Proteins
Glycerol-3-phosphate acyltransferase 1, mitochondrial (GPAM, Q9HCL2); Glycerol-3-phosphate dehydrogenase [NAD(+)], cytoplasmic (GPD1, P21695); 1-acyl-sn-glycerol-3-phosphate acyltransferase alpha (AGPAT1, Q99943); Diacylglycerol O-acyltransferase 1 (DGAT1, O75907); Phosphatidate phosphatase LPIN1 (LPIN1, Q14693)

## Metabolites
Coenzyme A; DG(20:1(11Z)/20:3(8Z,11Z,14Z)/0:0); Dihomo-gamma-Linolenoyl-CoA; Dihydroxyacetone phosphate; Glycerol 3-phosphate; Gondoyl-CoA; Hydrogen Ion; LPA(20:1(11Z)/0:0); NAD; NADH; PA(20:1(11Z)/20:3(8Z,11Z,14Z)); Phosphate; TG(20:1(11Z)/20:3(8Z,11Z,14Z)/18:3(6Z,9Z,12Z)); Water; gamma-Linolenoyl-CoA

## References
PMID 18238778, PMID 21873652, PMID 16214399, PMID 8944226, PMID 24549054, PMID 7772607, PMID 14702039, PMID 17974005

Pathway: De Novo Triacylglycerol Biosynthesis TG(20:1(11Z)/20:3(8Z,11Z,14Z)/18:3(6Z,9Z,12Z)) (SMP0034467, PW035369)